# RNA polymerase - Helicobacter pylori UM066
KEGG pathway hpyu03020
Organism: Helicobacter pylori UM066 (Prokaryotes > Bacteria > Campylobacterota > Helicobacter)
Projected from a reference pathway through KEGG orthologs, so not all of it need apply to this organism.
Class: Genetic Information Processing > Transcription

Genes:
  K751_01625: DNA-directed RNA polymerase subunit beta/beta' [K13797; EC 2.7.7.6]
  K751_01155: DNA-directed RNA polymerase subunit alpha [K03040; EC 2.7.7.6]
  K751_04550: DNA-directed RNA polymerase subunit omega [K03060; EC 2.7.7.6]
